One subsystem of Model Exported from COBRA Toolbox (emilpaulitz/PCM), a genome-scale metabolic model of Arabidopsis thaliana: 4 reactions and 4 genes.

1. PRAM_GAR lygase, EC 6.3.4.13
   Adenosine 5-triphosphate + Glycine + 5-phospho-beta-D-ribosylaminium → Adenosine 5-diphosphate + Orthophosphate + H+, proton + 5-phosphoribosylglycineamide  (chloroplast)
   Genes: LOC117866714
   Rhea 17453, 17454; KEGG R04144; MetaNetX MNXR188698

2. 5-phosphoribosylamine:diphosphate phospho-alpha-D-ribosyltransferase (glutamate-amidating), EC 2.4.2.14
   Diphosphate, Pyrophosphate + Glutamate + 5-phospho-beta-D-ribosylaminium ⇌ H2O, water + Glutamine + 5-Phosphoribosyl 1-pyrophosphate  (chloroplast)
   Genes: LOC117848228 or LOC117857680
   Rhea 14905, 14906; KEGG R01072; MetaNetX MNXR188137

3. FGAM_L-glutamate amido-ligase, EC 6.3.5.3
   H2O, water + Adenosine 5-triphosphate + Glutamine + 5-phosphoribosyl-formylglycinamide → Adenosine 5-diphosphate + Orthophosphate + Glutamate + H+, proton + 5-phosphoribosyl-N-formyl glycineamidine  (chloroplast)
   Rhea 17129, 17130; KEGG R04463; MetaNetX MNXR165854

4. 2-Formamido-5-phospo-ribosyl acetamide cyclo-ligase, EC 6.3.3.1
   Adenosine 5-triphosphate + 5-phosphoribosyl-N-formyl glycineamidine → Adenosine 5-diphosphate + Orthophosphate + H+, proton + 5-Aminoimidazole ribonucleotide  (chloroplast)
   Genes: LOC117850845
   Rhea 23032, 23033; KEGG R04208; MetaNetX MNXR108734

Subsystem: MetaCyc:5-aminoimidazole ribonucleotide biosynthesis I